One subsystem of AGORA2 Bacteroides dorei ERR2221252, a genome-scale metabolic model of Bacteroides dorei ERR2221252, version 2.01: 102 reactions and 17 genes.

1. enoyl-[acyl-carrier-protein] reductase (NADH) (n-C10:0), EC 1.3.1.9
   H+ + NADH + trans-Dec-2-enoyl-[acyl-carrier protein] -> Decanoyl-ACP (n-C10:0ACP) + NAD+  (cytosol)
   Genes: ERR2221252.contigs.RAST.CDS.1322

2. 3-oxoacyl-[acyl-carrier-protein] synthase (n-C12:0), EC 2.3.1.41
   Decanoyl-ACP (n-C10:0ACP) + H+ + Malonyl-[acyl-carrier protein] -> 3-Oxododecanoyl-[acyl-carrier protein] + acyl carrier protein + CO2  (cytosol)
   Genes: ((ERR2221252.contigs.RAST.CDS.4578 or ERR2221252.contigs.RAST.CDS.4547 or ERR2221252.contigs.RAST.CDS.4545) and (ERR2221252.contigs.RAST.CDS.340 or ERR2221252.contigs.RAST.CDS.1832)) or ERR2221252.contigs.RAST.CDS.4539

3. 3-oxoacyl-[acyl-carrier-protein] reductase (n-C12:0), EC 1.1.1.100
   3-Oxododecanoyl-[acyl-carrier protein] + H+ + NADPH <-> (R)-3-Hydroxydodecanoyl-[acyl-carrier protein] + NADP+  (cytosol)
   Genes: ERR2221252.contigs.RAST.CDS.379 or ERR2221252.contigs.RAST.CDS.4548 or ERR2221252.contigs.RAST.CDS.73 or ERR2221252.contigs.RAST.CDS.4156

4. Fatty-acyl-ACP synthase (n-C14:0ACP), reversed
   acyl carrier protein + CO2 + H2O + Myristoyl-ACP (n-C14:0ACP) + 2 NADP+ -> Dodecanoyl-ACP (n-C12:0ACP) + 3 H+ + Malonyl-[acyl-carrier protein] + 2 NADPH  (cytosol)

5. 3-oxoacyl-[acyl-carrier-protein] synthase (n-C14:0), EC 2.3.1.41
   Dodecanoyl-ACP (n-C12:0ACP) + H+ + Malonyl-[acyl-carrier protein] -> 3-Oxotetradecanoyl-[acyl-carrier protein] + acyl carrier protein + CO2  (cytosol)
   Genes: ((ERR2221252.contigs.RAST.CDS.340 or ERR2221252.contigs.RAST.CDS.1832) and (ERR2221252.contigs.RAST.CDS.4578 or ERR2221252.contigs.RAST.CDS.4545 or ERR2221252.contigs.RAST.CDS.4547)) or ERR2221252.contigs.RAST.CDS.4539

6. 3-oxoacyl-[acyl-carrier-protein] reductase (n-C14:0), EC 1.1.1.100
   3-Oxotetradecanoyl-[acyl-carrier protein] + H+ + NADPH <-> (R)-3-Hydroxytetradecanoyl-[acyl-carrier protein] + NADP+  (cytosol)
   Genes: ERR2221252.contigs.RAST.CDS.4548 or ERR2221252.contigs.RAST.CDS.379 or ERR2221252.contigs.RAST.CDS.4156 or ERR2221252.contigs.RAST.CDS.73

7. 3-oxoacyl-[acyl-carrier-protein] synthase (n-C10:0), EC 2.3.1.41
   H+ + Malonyl-[acyl-carrier protein] + Octanoyl-ACP (n-C8:0ACP) -> 3-Oxodecanoyl-[acyl-carrier protein] + acyl carrier protein + CO2  (cytosol)
   Genes: ((ERR2221252.contigs.RAST.CDS.4547 or ERR2221252.contigs.RAST.CDS.4545 or ERR2221252.contigs.RAST.CDS.4578) and (ERR2221252.contigs.RAST.CDS.340 or ERR2221252.contigs.RAST.CDS.1832)) or ERR2221252.contigs.RAST.CDS.4539

8. 3-oxoacyl-[acyl-carrier-protein] reductase (n-C10:0), EC 1.1.1.100
   3-Oxodecanoyl-[acyl-carrier protein] + H+ + NADPH <-> (R)-3-Hydroxydecanoyl-[acyl-carrier protein] + NADP+  (cytosol)
   Genes: ERR2221252.contigs.RAST.CDS.379 or ERR2221252.contigs.RAST.CDS.4548 or ERR2221252.contigs.RAST.CDS.73 or ERR2221252.contigs.RAST.CDS.4156

9. 10-methyl-undecanoyl-ACPmalonyl-[acyl-carrier-protein] C-acyltransferase (decarboxylating), EC 2.3.1.41
   10-methyl-undecanoyl-ACP + H+ + Malonyl-[acyl-carrier protein] -> 12-methyl-3-oxo-tridecanoyl-ACP + acyl carrier protein + CO2  (cytosol)
   Genes: (ERR2221252.contigs.RAST.CDS.4545 or ERR2221252.contigs.RAST.CDS.4547 or ERR2221252.contigs.RAST.CDS.4578) and (ERR2221252.contigs.RAST.CDS.340 or ERR2221252.contigs.RAST.CDS.1832)

10. 12-methyl-3-oxo-tridecanoyl-ACPNADP+ oxidoreductase, EC 1.1.1.100
   12-methyl-3-oxo-tridecanoyl-ACP + H+ + NADPH <-> 12-methyl-3-hydroxy-tridecanoyl-ACP + NADP+  (cytosol)
   Genes: ERR2221252.contigs.RAST.CDS.4548 or ERR2221252.contigs.RAST.CDS.379 or ERR2221252.contigs.RAST.CDS.4156 or ERR2221252.contigs.RAST.CDS.73

11. 10-methyl-dodecanoyl-ACPmalonyl-[acyl-carrier-protein] C-acyltransferase (decarboxylating), EC 2.3.1.41
   10-methyl-dodecanoyl-ACP + H+ + Malonyl-[acyl-carrier protein] -> 12-methyl-3-oxo-tetra-decanoyl-ACP + acyl carrier protein + CO2  (cytosol)
   Genes: (ERR2221252.contigs.RAST.CDS.4545 or ERR2221252.contigs.RAST.CDS.4547 or ERR2221252.contigs.RAST.CDS.4578) and (ERR2221252.contigs.RAST.CDS.340 or ERR2221252.contigs.RAST.CDS.1832)

12. 12-methyl-3-oxo-tetra-decanoyl-ACPNADP+ oxidoreductase, EC 1.1.1.100
   12-methyl-3-oxo-tetra-decanoyl-ACP + H+ + NADPH <-> 12-methyl-3-hydroxy-tetra-decanoyl-ACP + NADP+  (cytosol)
   Genes: ERR2221252.contigs.RAST.CDS.4156 or ERR2221252.contigs.RAST.CDS.73 or ERR2221252.contigs.RAST.CDS.379 or ERR2221252.contigs.RAST.CDS.4548

13. 12-methyl-3-hydroxy-tetra-decanoyl-ACP hydro-lyase, EC 4.2.1.59
   12-methyl-3-hydroxy-tetra-decanoyl-ACP -> 12-methyl-trans-tetra-dec-2-enoyl-ACP + H2O  (cytosol)

14. 12-methyl-trans-tetra-dec-2-enoyl-ACPNAD+ oxidoreductase (A-specific), EC 1.3.1.9
   12-methyl-trans-tetra-dec-2-enoyl-ACP + H+ + NADH -> 12-methyl-tetra-decanoyl-ACP + NAD+  (cytosol)
   Genes: ERR2221252.contigs.RAST.CDS.1322

15. 12-methyl-tetra-decanoyl-ACPmalonyl-[acyl-carrier-protein] C-acyltransferase (decarboxylating), EC 2.3.1.41
   12-methyl-tetra-decanoyl-ACP + H+ + Malonyl-[acyl-carrier protein] -> 14-methyl-3-oxo-hexa-decanoyl-ACP + acyl carrier protein + CO2  (cytosol)
   Genes: (ERR2221252.contigs.RAST.CDS.4547 or ERR2221252.contigs.RAST.CDS.4545 or ERR2221252.contigs.RAST.CDS.4578) and (ERR2221252.contigs.RAST.CDS.340 or ERR2221252.contigs.RAST.CDS.1832)

16. 14-methyl-3-oxo-hexa-decanoyl-ACPNADP+ oxidoreductase, EC 1.1.1.100
   14-methyl-3-oxo-hexa-decanoyl-ACP + H+ + NADPH <-> 14-methyl-3-hydroxy-hexa-decanoyl-ACP + NADP+  (cytosol)
   Genes: ERR2221252.contigs.RAST.CDS.379 or ERR2221252.contigs.RAST.CDS.4548 or ERR2221252.contigs.RAST.CDS.73 or ERR2221252.contigs.RAST.CDS.4156

17. 14-methyl-3-hydroxy-hexa-decanoyl-ACP hydro-lyase, EC 4.2.1.59
   14-methyl-3-hydroxy-hexa-decanoyl-ACP -> 14-methyl-trans-hexa-dec-2-enoyl-ACP + H2O  (cytosol)

18. 14-methyl-trans-hexa-dec-2-enoyl-ACPNAD+ oxidoreductase (A-specific), EC 1.3.1.9
   14-methyl-trans-hexa-dec-2-enoyl-ACP + H+ + NADH -> 14-methyl-hexa-decanoyl-ACP + NAD+  (cytosol)
   Genes: ERR2221252.contigs.RAST.CDS.1322

19. 11-methyl-dodecanoyl-ACPmalonyl-[acyl-carrier-protein] C-acyltransferase (decarboxylating), EC 2.3.1.41
   11-methyl-dodecanoyl-ACP + H+ + Malonyl-[acyl-carrier protein] -> 13-methyl-3-oxo-tetra-decanoyl-ACP + acyl carrier protein + CO2  (cytosol)
   Genes: (ERR2221252.contigs.RAST.CDS.4578 or ERR2221252.contigs.RAST.CDS.4547 or ERR2221252.contigs.RAST.CDS.4545) and (ERR2221252.contigs.RAST.CDS.1832 or ERR2221252.contigs.RAST.CDS.340)

20. 13-methyl-3-oxo-tetra-decanoyl-ACPNADP+ oxidoreductase, EC 1.1.1.100
   13-methyl-3-oxo-tetra-decanoyl-ACP + H+ + NADPH <-> 13-methyl-3-hydroxy-tetra-decanoyl-ACP + NADP+  (cytosol)
   Genes: ERR2221252.contigs.RAST.CDS.4156 or ERR2221252.contigs.RAST.CDS.73 or ERR2221252.contigs.RAST.CDS.4548 or ERR2221252.contigs.RAST.CDS.379

21. 13-methyl-3-hydroxy-tetra-decanoyl-ACP hydro-lyase, EC 4.2.1.59
   13-methyl-3-hydroxy-tetra-decanoyl-ACP -> 13-methyl-trans-tetra-dec-2-enoyl-ACP + H2O  (cytosol)

22. 13-methyl-trans-tetra-dec-2-enoyl-ACPNAD+ oxidoreductase (A-specific), EC 1.3.1.9
   13-methyl-trans-tetra-dec-2-enoyl-ACP + H+ + NADH -> 13-methyl-tetra-decanoyl-ACP + NAD+  (cytosol)
   Genes: ERR2221252.contigs.RAST.CDS.1322

23. 13-methyl-tetra-decanoyl-ACPmalonyl-[acyl-carrier-protein] C-acyltransferase (decarboxylating), EC 2.3.1.41
   13-methyl-tetra-decanoyl-ACP + H+ + Malonyl-[acyl-carrier protein] -> 15-methyl-3-oxo-hexa-decanoyl-ACP + acyl carrier protein + CO2  (cytosol)
   Genes: (ERR2221252.contigs.RAST.CDS.4545 or ERR2221252.contigs.RAST.CDS.4547 or ERR2221252.contigs.RAST.CDS.4578) and (ERR2221252.contigs.RAST.CDS.1832 or ERR2221252.contigs.RAST.CDS.340)

24. 15-methyl-3-oxo-hexa-decanoyl-ACPNADP+ oxidoreductase, EC 1.1.1.100
   15-methyl-3-oxo-hexa-decanoyl-ACP + H+ + NADPH <-> 15-methyl-3-hydroxy-hexa-decanoyl-ACP + NADP+  (cytosol)
   Genes: ERR2221252.contigs.RAST.CDS.4548 or ERR2221252.contigs.RAST.CDS.379 or ERR2221252.contigs.RAST.CDS.73 or ERR2221252.contigs.RAST.CDS.4156

25. 15-methyl-3-hydroxy-hexa-decanoyl-ACP hydro-lyase, EC 4.2.1.59
   15-methyl-3-hydroxy-hexa-decanoyl-ACP -> 15-methyl-trans-hexa-dec-2-enoyl-ACP + H2O  (cytosol)

26. 15-methyl-trans-hexa-dec-2-enoyl-ACPNAD+ oxidoreductase (A-specific), EC 1.3.1.9
   15-methyl-trans-hexa-dec-2-enoyl-ACP + H+ + NADH -> 15-methyl-hexa-decanoyl-ACP + NAD+  (cytosol)
   Genes: ERR2221252.contigs.RAST.CDS.1322

27. 12-methyl-tridecanoyl-ACPmalonyl-[acyl-carrier-protein] C-acyltransferase (decarboxylating), EC 2.3.1.41
   12-methyl-tridecanoyl-ACP + H+ + Malonyl-[acyl-carrier protein] -> 14-methyl-3-oxo-pentadecanoyl-ACP + acyl carrier protein + CO2  (cytosol)
   Genes: (ERR2221252.contigs.RAST.CDS.1832 or ERR2221252.contigs.RAST.CDS.340) and (ERR2221252.contigs.RAST.CDS.4545 or ERR2221252.contigs.RAST.CDS.4547 or ERR2221252.contigs.RAST.CDS.4578)

28. 14-methyl-3-oxo-pentadecanoyl-ACPNADP+ oxidoreductase, EC 1.1.1.100
   14-methyl-3-oxo-pentadecanoyl-ACP + H+ + NADPH <-> 14-methyl-3-hydroxy-pentadecanoyl-ACP + NADP+  (cytosol)
   Genes: ERR2221252.contigs.RAST.CDS.4156 or ERR2221252.contigs.RAST.CDS.73 or ERR2221252.contigs.RAST.CDS.379 or ERR2221252.contigs.RAST.CDS.4548

29. 3-oxoacyl-[acyl-carrier-protein] synthase (n-C16:0), EC 2.3.1.41
   H+ + Malonyl-[acyl-carrier protein] + Myristoyl-ACP (n-C14:0ACP) -> 3-Oxohexadecanoyl-[acyl-carrier protein] + acyl carrier protein + CO2  (cytosol)
   Genes: ((ERR2221252.contigs.RAST.CDS.4578 or ERR2221252.contigs.RAST.CDS.4547 or ERR2221252.contigs.RAST.CDS.4545) and (ERR2221252.contigs.RAST.CDS.1832 or ERR2221252.contigs.RAST.CDS.340)) or ERR2221252.contigs.RAST.CDS.4539

30. 3-oxoacyl-[acyl-carrier-protein] reductase (n-C16:0), EC 1.1.1.100
   3-Oxohexadecanoyl-[acyl-carrier protein] + H+ + NADPH <-> R-3-hydroxypalmitoyl-[acyl-carrier protein] + NADP+  (cytosol)
   Genes: ERR2221252.contigs.RAST.CDS.4156 or ERR2221252.contigs.RAST.CDS.73 or ERR2221252.contigs.RAST.CDS.4548 or ERR2221252.contigs.RAST.CDS.379

31. 3-oxoacyl-[acyl-carrier-protein] synthase (n-C18:0), EC 2.3.1.41
   H+ + Malonyl-[acyl-carrier protein] + Palmitoyl-ACP (n-C16:0ACP) -> 3-Oxooctadecanoyl-[acyl-carrier protein] + acyl carrier protein + CO2  (cytosol)
   Genes: (ERR2221252.contigs.RAST.CDS.340 or ERR2221252.contigs.RAST.CDS.1832) and (ERR2221252.contigs.RAST.CDS.4545 or ERR2221252.contigs.RAST.CDS.4547 or ERR2221252.contigs.RAST.CDS.4578)

32. 3-oxoacyl-[acyl-carrier-protein] reductase (n-C18:0), EC 1.1.1.100
   3-Oxooctadecanoyl-[acyl-carrier protein] + H+ + NADPH <-> (R)-3-Hydroxyoctadecanoyl-[acyl-carrier protein] + NADP+  (cytosol)
   Genes: ERR2221252.contigs.RAST.CDS.4156 or ERR2221252.contigs.RAST.CDS.73 or ERR2221252.contigs.RAST.CDS.379 or ERR2221252.contigs.RAST.CDS.4548

33. 2-methylpropionyl-ACPmalonyl-[acyl-carrier-protein] C-acyltransferase (decarboxylating), EC 2.3.1.41
   2-methylpropionyl-ACP,isobutyryl-ACP + H+ + Malonyl-[acyl-carrier protein] -> 4-methyl-3-oxo-pentanoyl-ACP + acyl carrier protein + CO2  (cytosol)
   Genes: (ERR2221252.contigs.RAST.CDS.4545 or ERR2221252.contigs.RAST.CDS.4547 or ERR2221252.contigs.RAST.CDS.4578) and (ERR2221252.contigs.RAST.CDS.340 or ERR2221252.contigs.RAST.CDS.1832)

34. 4-methyl-3-oxo-pentanoyl-ACPNADP+ oxidoreductase, EC 1.1.1.100
   4-methyl-3-oxo-pentanoyl-ACP + H+ + NADPH <-> 4-methyl-3-hydroxy-pentanoyl-ACP + NADP+  (cytosol)
   Genes: ERR2221252.contigs.RAST.CDS.4156 or ERR2221252.contigs.RAST.CDS.73 or ERR2221252.contigs.RAST.CDS.379 or ERR2221252.contigs.RAST.CDS.4548

35. 3-methylbutanoyl-ACPmalonyl-[acyl-carrier-protein] C-acyltransferase (decarboxylating), EC 2.3.1.41
   3-methylbutanoyl-ACP,isovaleryl-ACP + H+ + Malonyl-[acyl-carrier protein] -> 5-methyl-3-oxo-hexanoyl-ACP + acyl carrier protein + CO2  (cytosol)
   Genes: (ERR2221252.contigs.RAST.CDS.4545 or ERR2221252.contigs.RAST.CDS.4547 or ERR2221252.contigs.RAST.CDS.4578) and (ERR2221252.contigs.RAST.CDS.340 or ERR2221252.contigs.RAST.CDS.1832)

36. 5-methyl-3-oxo-hexanoyl-ACPNADP+ oxidoreductase, EC 1.1.1.100
   5-methyl-3-oxo-hexanoyl-ACP + H+ + NADPH <-> 5-methyl-3-hydroxy-hexanoyl-ACP + NADP+  (cytosol)
   Genes: ERR2221252.contigs.RAST.CDS.379 or ERR2221252.contigs.RAST.CDS.4548 or ERR2221252.contigs.RAST.CDS.73 or ERR2221252.contigs.RAST.CDS.4156

37. 5-methyl-3-hydroxy-hexanoyl-ACP hydro-lyase, EC 4.2.1.59
   5-methyl-3-hydroxy-hexanoyl-ACP -> 5-methyl-trans-hex-2-enoyl-ACP + H2O  (cytosol)

38. 5-methyl-trans-hex-2-enoyl-ACPNAD+ oxidoreductase (A-specific), EC 1.3.1.9
   5-methyl-trans-hex-2-enoyl-ACP + H+ + NADH -> 5-methyl-hexanoyl-ACP + NAD+  (cytosol)
   Genes: ERR2221252.contigs.RAST.CDS.1322

39. 5-methyl-hexanoyl-ACPmalonyl-[acyl-carrier-protein] C-acyltransferase (decarboxylating), EC 2.3.1.41
   5-methyl-hexanoyl-ACP + H+ + Malonyl-[acyl-carrier protein] -> 7-methyl-3-oxo-octanoyl-ACP + acyl carrier protein + CO2  (cytosol)
   Genes: (ERR2221252.contigs.RAST.CDS.4545 or ERR2221252.contigs.RAST.CDS.4547 or ERR2221252.contigs.RAST.CDS.4578) and (ERR2221252.contigs.RAST.CDS.340 or ERR2221252.contigs.RAST.CDS.1832)

40. 7-methyl-3-oxo-octanoyl-ACPNADP+ oxidoreductase, EC 1.1.1.100
   7-methyl-3-oxo-octanoyl-ACP + H+ + NADPH <-> 7-methyl-3-hydroxy-octanoyl-ACP + NADP+  (cytosol)
   Genes: ERR2221252.contigs.RAST.CDS.4156 or ERR2221252.contigs.RAST.CDS.73 or ERR2221252.contigs.RAST.CDS.379 or ERR2221252.contigs.RAST.CDS.4548

41. 7-methyl-3-hydroxy-octanoyl-ACP hydro-lyase, EC 4.2.1.59
   7-methyl-3-hydroxy-octanoyl-ACP -> 7-methyl-trans-oct-2-enoyl-ACP + H2O  (cytosol)

42. 7-methyl-trans-oct-2-enoyl-ACPNAD+ oxidoreductase (A-specific), EC 1.3.1.9
   7-methyl-trans-oct-2-enoyl-ACP + H+ + NADH -> 7-methyl-octanoyl-ACP + NAD+  (cytosol)
   Genes: ERR2221252.contigs.RAST.CDS.1322

43. 7-methyl-octanoyl-ACPmalonyl-[acyl-carrier-protein] C-acyltransferase (decarboxylating), EC 2.3.1.41
   7-methyl-octanoyl-ACP + H+ + Malonyl-[acyl-carrier protein] -> 9-methyl-3-oxo-decanoyl-ACP + acyl carrier protein + CO2  (cytosol)
   Genes: (ERR2221252.contigs.RAST.CDS.4547 or ERR2221252.contigs.RAST.CDS.4545 or ERR2221252.contigs.RAST.CDS.4578) and (ERR2221252.contigs.RAST.CDS.1832 or ERR2221252.contigs.RAST.CDS.340)

44. 9-methyl-3-oxo-decanoyl-ACPNADP+ oxidoreductase, EC 1.1.1.100
   9-methyl-3-oxo-decanoyl-ACP + H+ + NADPH <-> 9-methyl-3-hydroxy-decanoyl-ACP + NADP+  (cytosol)
   Genes: ERR2221252.contigs.RAST.CDS.4156 or ERR2221252.contigs.RAST.CDS.73 or ERR2221252.contigs.RAST.CDS.379 or ERR2221252.contigs.RAST.CDS.4548

45. 9-methyl-3-hydroxy-decanoyl-ACP hydro-lyase, EC 4.2.1.59
   9-methyl-3-hydroxy-decanoyl-ACP -> 9-methyl-trans-dec-2-enoyl-ACP + H2O  (cytosol)

46. 9-methyl-trans-dec-2-enoyl-ACPNAD+ oxidoreductase (A-specific), EC 1.3.1.9
   9-methyl-trans-dec-2-enoyl-ACP + H+ + NADH -> 9-methyl-decanoyl-ACP + NAD+  (cytosol)
   Genes: ERR2221252.contigs.RAST.CDS.1322

47. 9-methyl-decanoyl-ACPmalonyl-[acyl-carrier-protein] C-acyltransferase (decarboxylating), EC 2.3.1.41
   9-methyl-decanoyl-ACP + H+ + Malonyl-[acyl-carrier protein] -> 11-methyl-3-oxo-dodecanoyl-ACP + acyl carrier protein + CO2  (cytosol)
   Genes: (ERR2221252.contigs.RAST.CDS.340 or ERR2221252.contigs.RAST.CDS.1832) and (ERR2221252.contigs.RAST.CDS.4547 or ERR2221252.contigs.RAST.CDS.4545 or ERR2221252.contigs.RAST.CDS.4578)

48. 11-methyl-3-oxo-dodecanoyl-ACPNADP+ oxidoreductase, EC 1.1.1.100
   11-methyl-3-oxo-dodecanoyl-ACP + H+ + NADPH <-> 11-methyl-3-hydroxy-dodecanoyl-ACP + NADP+  (cytosol)
   Genes: ERR2221252.contigs.RAST.CDS.4548 or ERR2221252.contigs.RAST.CDS.379 or ERR2221252.contigs.RAST.CDS.73 or ERR2221252.contigs.RAST.CDS.4156

49. 11-methyl-3-hydroxy-dodecanoyl-ACP hydro-lyase, EC 4.2.1.59
   11-methyl-3-hydroxy-dodecanoyl-ACP -> 11-methyl-trans-dodec-2-enoyl-ACP + H2O  (cytosol)

50. 11-methyl-trans-dodec-2-enoyl-ACPNAD+ oxidoreductase (A-specific), EC 1.3.1.9
   11-methyl-trans-dodec-2-enoyl-ACP + H+ + NADH -> 11-methyl-dodecanoyl-ACP + NAD+  (cytosol)
   Genes: ERR2221252.contigs.RAST.CDS.1322

51. 4-methyl-3-oxo-hexanoyl-ACPmalonyl-[acyl-carrier-protein] C-acyltransferase (decarboxylating), EC 2.3.1.41
   2-methylbutanoyl-ACP,2-methylbutyryl-ACP + H+ + Malonyl-[acyl-carrier protein] -> 4-methyl-3-oxo-hexanoyl-ACP + acyl carrier protein + CO2  (cytosol)
   Genes: (ERR2221252.contigs.RAST.CDS.4578 or ERR2221252.contigs.RAST.CDS.4545 or ERR2221252.contigs.RAST.CDS.4547) and (ERR2221252.contigs.RAST.CDS.1832 or ERR2221252.contigs.RAST.CDS.340)

52. 4-methyl-3-oxo-hexanoyl-ACPNADP+ oxidoreductase, EC 1.1.1.100
   4-methyl-3-oxo-hexanoyl-ACP + H+ + NADPH <-> 4-methyl-3-hydroxy-hexanoyl-ACP + NADP+  (cytosol)
   Genes: ERR2221252.contigs.RAST.CDS.4156 or ERR2221252.contigs.RAST.CDS.73 or ERR2221252.contigs.RAST.CDS.4548 or ERR2221252.contigs.RAST.CDS.379

53. 4-methyl-3-hydroxy-hexanoyl-ACP hydro-lyase, EC 4.2.1.59
   4-methyl-3-hydroxy-hexanoyl-ACP -> 4-methyl-trans-hex-2-enoyl-ACP + H2O  (cytosol)

54. 4-methyl-trans-hex-2-enoyl-ACPNAD+ oxidoreductase (A-specific), EC 1.3.1.9
   4-methyl-trans-hex-2-enoyl-ACP + H+ + NADH -> 4-methyl-hexanoyl-ACP + NAD+  (cytosol)
   Genes: ERR2221252.contigs.RAST.CDS.1322

55. 4-methyl-hexanoyl-ACPmalonyl-[acyl-carrier-protein] C-acyltransferase (decarboxylating), EC 2.3.1.41
   4-methyl-hexanoyl-ACP + H+ + Malonyl-[acyl-carrier protein] -> 6-methyl-3-oxo-octanoyl-ACP + acyl carrier protein + CO2  (cytosol)
   Genes: (ERR2221252.contigs.RAST.CDS.1832 or ERR2221252.contigs.RAST.CDS.340) and (ERR2221252.contigs.RAST.CDS.4547 or ERR2221252.contigs.RAST.CDS.4545 or ERR2221252.contigs.RAST.CDS.4578)

56. 6-methyl-3-oxo-octanoyl-ACPNADP+ oxidoreductase, EC 1.1.1.100
   6-methyl-3-oxo-octanoyl-ACP + H+ + NADPH <-> 6-methyl-3-hydroxy-octanoyl-ACP + NADP+  (cytosol)
   Genes: ERR2221252.contigs.RAST.CDS.379 or ERR2221252.contigs.RAST.CDS.4548 or ERR2221252.contigs.RAST.CDS.4156 or ERR2221252.contigs.RAST.CDS.73

57. 6-methyl-3-hydroxy-octanoyl-ACP hydro-lyase, EC 4.2.1.59
   6-methyl-3-hydroxy-octanoyl-ACP -> 6-methyl-trans-oct-2-enoyl-ACP + H2O  (cytosol)

58. 6-methyl-trans-oct-2-enoyl-ACPNAD+ oxidoreductase (A-specific), EC 1.3.1.9
   6-methyl-trans-oct-2-enoyl-ACP + H+ + NADH -> 6-methyl-octanoyl-ACP + NAD+  (cytosol)
   Genes: ERR2221252.contigs.RAST.CDS.1322

59. 6-methyl-octanoyl-ACPmalonyl-[acyl-carrier-protein] C-acyltransferase (decarboxylating), EC 2.3.1.41
   6-methyl-octanoyl-ACP + H+ + Malonyl-[acyl-carrier protein] -> 8-methyl-3-oxo-decanoyl-ACP + acyl carrier protein + CO2  (cytosol)
   Genes: (ERR2221252.contigs.RAST.CDS.1832 or ERR2221252.contigs.RAST.CDS.340) and (ERR2221252.contigs.RAST.CDS.4545 or ERR2221252.contigs.RAST.CDS.4547 or ERR2221252.contigs.RAST.CDS.4578)

60. 8-methyl-3-oxo-decanoyl-ACPNADP+ oxidoreductase, EC 1.1.1.100
   8-methyl-3-oxo-decanoyl-ACP + H+ + NADPH <-> 8-methyl-3-hydroxy-decanoyl-ACP + NADP+  (cytosol)
   Genes: ERR2221252.contigs.RAST.CDS.4548 or ERR2221252.contigs.RAST.CDS.379 or ERR2221252.contigs.RAST.CDS.73 or ERR2221252.contigs.RAST.CDS.4156

61. 8-methyl-3-hydroxy-decanoyl-ACP hydro-lyase, EC 4.2.1.59
   8-methyl-3-hydroxy-decanoyl-ACP -> 8-methyl-trans-dec-2-enoyl-ACP + H2O  (cytosol)

62. 8-methyl-trans-dec-2-enoyl-ACPNAD+ oxidoreductase (A-specific), EC 1.3.1.9
   8-methyl-trans-dec-2-enoyl-ACP + H+ + NADH -> 8-methyl-decanoyl-ACP + NAD+  (cytosol)
   Genes: ERR2221252.contigs.RAST.CDS.1322

63. 8-methyl-decanoyl-ACPmalonyl-[acyl-carrier-protein] C-acyltransferase (decarboxylating), EC 2.3.1.41
   8-methyl-decanoyl-ACP + H+ + Malonyl-[acyl-carrier protein] -> 10-methyl-3-oxo-dodecanoyl-ACP + acyl carrier protein + CO2  (cytosol)
   Genes: (ERR2221252.contigs.RAST.CDS.340 or ERR2221252.contigs.RAST.CDS.1832) and (ERR2221252.contigs.RAST.CDS.4578 or ERR2221252.contigs.RAST.CDS.4547 or ERR2221252.contigs.RAST.CDS.4545)

64. 10-methyl-3-oxo-dodecanoyl-ACPNADP+ oxidoreductase, EC 1.1.1.100
   10-methyl-3-oxo-dodecanoyl-ACP + H+ + NADPH <-> 10-methyl-3-hydroxy-dodecanoyl-ACP + NADP+  (cytosol)
   Genes: ERR2221252.contigs.RAST.CDS.4548 or ERR2221252.contigs.RAST.CDS.379 or ERR2221252.contigs.RAST.CDS.73 or ERR2221252.contigs.RAST.CDS.4156

65. 10-methyl-3-hydroxy-dodecanoyl-ACP hydro-lyase, EC 4.2.1.59
   10-methyl-3-hydroxy-dodecanoyl-ACP -> 10-methyl-trans-dodec-2-enoyl-ACP + H2O  (cytosol)

66. 10-methyl-trans-dodec-2-enoyl-ACPNAD+ oxidoreductase (A-specific), EC 1.3.1.9
   10-methyl-trans-dodec-2-enoyl-ACP + H+ + NADH -> 10-methyl-dodecanoyl-ACP + NAD+  (cytosol)
   Genes: ERR2221252.contigs.RAST.CDS.1322

67. 4-methyl-pentanoyl-ACPmalonyl-[acyl-carrier-protein] C-acyltransferase (decarboxylating), EC 2.3.1.41
   4-methyl-pentanoyl-ACP + H+ + Malonyl-[acyl-carrier protein] -> 6-methyl-3-oxo-heptanoyl-ACP + acyl carrier protein + CO2  (cytosol)
   Genes: (ERR2221252.contigs.RAST.CDS.1832 or ERR2221252.contigs.RAST.CDS.340) and (ERR2221252.contigs.RAST.CDS.4578 or ERR2221252.contigs.RAST.CDS.4547 or ERR2221252.contigs.RAST.CDS.4545)

68. 6-methyl-3-oxo-heptanoyl-ACPNADP+ oxidoreductase, EC 1.1.1.100
   6-methyl-3-oxo-heptanoyl-ACP + H+ + NADPH <-> 6-methyl-3-hydroxy-heptanoyl-ACP + NADP+  (cytosol)
   Genes: ERR2221252.contigs.RAST.CDS.73 or ERR2221252.contigs.RAST.CDS.4156 or ERR2221252.contigs.RAST.CDS.379 or ERR2221252.contigs.RAST.CDS.4548

69. 3-oxoacyl-[acyl-carrier-protein] synthase (n-C6:0), EC 2.3.1.41
   Butyryl-ACP (n-C4:0ACP) + H+ + Malonyl-[acyl-carrier protein] -> 3-Oxohexanoyl-[acyl-carrier protein] + acyl carrier protein + CO2  (cytosol)
   Genes: ((ERR2221252.contigs.RAST.CDS.1832 or ERR2221252.contigs.RAST.CDS.340) and (ERR2221252.contigs.RAST.CDS.4578 or ERR2221252.contigs.RAST.CDS.4547 or ERR2221252.contigs.RAST.CDS.4545)) or ERR2221252.contigs.RAST.CDS.4539

70. 3-oxoacyl-[acyl-carrier-protein] reductase (n-C6:0), EC 1.1.1.100
   3-Oxohexanoyl-[acyl-carrier protein] + H+ + NADPH <-> (R)-3-Hydroxyhexanoyl-[acyl-carrier protein] + NADP+  (cytosol)
   Genes: ERR2221252.contigs.RAST.CDS.379 or ERR2221252.contigs.RAST.CDS.4548 or ERR2221252.contigs.RAST.CDS.73 or ERR2221252.contigs.RAST.CDS.4156

71. 6-methyl-heptanoyl-ACPmalonyl-[acyl-carrier-protein] C-acyltransferase (decarboxylating), EC 2.3.1.41
   6-methyl-heptanoyl-ACP + H+ + Malonyl-[acyl-carrier protein] -> 8-methyl-3-oxo-nonanoyl-ACP + acyl carrier protein + CO2  (cytosol)
   Genes: (ERR2221252.contigs.RAST.CDS.1832 or ERR2221252.contigs.RAST.CDS.340) and (ERR2221252.contigs.RAST.CDS.4578 or ERR2221252.contigs.RAST.CDS.4547 or ERR2221252.contigs.RAST.CDS.4545)

72. 8-methyl-3-oxo-nonanoyl-ACPNADP+ oxidoreductase, EC 1.1.1.100
   8-methyl-3-oxo-nonanoyl-ACP + H+ + NADPH <-> 8-methyl-3-hydroxy-nonanoyl-ACP + NADP+  (cytosol)
   Genes: ERR2221252.contigs.RAST.CDS.379 or ERR2221252.contigs.RAST.CDS.4548 or ERR2221252.contigs.RAST.CDS.4156 or ERR2221252.contigs.RAST.CDS.73

73. 3-oxoacyl-[acyl-carrier-protein] synthase (n-C8:0), EC 2.3.1.41
   H+ + Hexanoyl-ACP (n-C6:0ACP) + Malonyl-[acyl-carrier protein] -> 3-Oxooctanoyl-[acyl-carrier protein] + acyl carrier protein + CO2  (cytosol)
   Genes: ((ERR2221252.contigs.RAST.CDS.4545 or ERR2221252.contigs.RAST.CDS.4547 or ERR2221252.contigs.RAST.CDS.4578) and (ERR2221252.contigs.RAST.CDS.340 or ERR2221252.contigs.RAST.CDS.1832)) or ERR2221252.contigs.RAST.CDS.4539

74. 3-oxoacyl-[acyl-carrier-protein] reductase (n-C8:0), EC 1.1.1.100
   3-Oxooctanoyl-[acyl-carrier protein] + H+ + NADPH <-> (R)-3-Hydroxyoctanoyl-[acyl-carrier protein] + NADP+  (cytosol)
   Genes: ERR2221252.contigs.RAST.CDS.379 or ERR2221252.contigs.RAST.CDS.4548 or ERR2221252.contigs.RAST.CDS.73 or ERR2221252.contigs.RAST.CDS.4156

75. 8-methyl-nonanoyl-ACPmalonyl-[acyl-carrier-protein] C-acyltransferase (decarboxylating), EC 2.3.1.41
   8-methyl-nonanoyl-ACP + H+ + Malonyl-[acyl-carrier protein] -> 10-methyl-3-oxo-undecanoyl-ACP + acyl carrier protein + CO2  (cytosol)
   Genes: (ERR2221252.contigs.RAST.CDS.4578 or ERR2221252.contigs.RAST.CDS.4547 or ERR2221252.contigs.RAST.CDS.4545) and (ERR2221252.contigs.RAST.CDS.340 or ERR2221252.contigs.RAST.CDS.1832)

76. 10-methyl-3-oxo-undecanoyl-ACPNADP+ oxidoreductase, EC 1.1.1.100
   10-methyl-3-oxo-undecanoyl-ACP + H+ + NADPH <-> 10-methyl-3-hydroxy-undecanoyl-ACP + NADP+  (cytosol)
   Genes: ERR2221252.contigs.RAST.CDS.4156 or ERR2221252.contigs.RAST.CDS.73 or ERR2221252.contigs.RAST.CDS.4548 or ERR2221252.contigs.RAST.CDS.379

77. beta-ketoacyl-ACP synthase, EC 2.3.1.41
   Acetyl-ACP + H+ + Malonyl-[acyl-carrier protein] -> acyl carrier protein + Acetoacetyl-ACP + CO2  (cytosol)
   Genes: ((ERR2221252.contigs.RAST.CDS.1832 or ERR2221252.contigs.RAST.CDS.340) and (ERR2221252.contigs.RAST.CDS.4578 or ERR2221252.contigs.RAST.CDS.4547 or ERR2221252.contigs.RAST.CDS.4545)) or ERR2221252.contigs.RAST.CDS.4539

78. 3-oxoacyl-[acyl-carrier-protein] reductase (n-C4:0), EC 1.1.1.100
   Acetoacetyl-ACP + H+ + NADPH <-> (3R)-3-Hydroxyacyl-[acyl-carrier protein] + NADP+  (cytosol)
   Genes: ERR2221252.contigs.RAST.CDS.73 or ERR2221252.contigs.RAST.CDS.4156 or ERR2221252.contigs.RAST.CDS.4548 or ERR2221252.contigs.RAST.CDS.379

79. 10-methyl-trans-undec-2-enoyl-ACPNAD+ oxidoreductase (A-specific), EC 1.3.1.9
   10-methyl-trans-undec-2-enoyl-ACP + H+ + NADH -> 10-methyl-undecanoyl-ACP + NAD+  (cytosol)
   Genes: ERR2221252.contigs.RAST.CDS.1322

80. enoyl-[acyl-carrier-protein] reductase (NADH) (n-C12:0), EC 1.3.1.9
   H+ + NADH + trans-Dodec-2-enoyl-[acyl-carrier protein] -> Dodecanoyl-ACP (n-C12:0ACP) + NAD+  (cytosol)
   Genes: ERR2221252.contigs.RAST.CDS.1322

81. 12-methyl-trans-tridec-2-enoyl-ACPNAD+ oxidoreductase (A-specific), EC 1.3.1.9
   12-methyl-trans-tridec-2-enoyl-ACP + H+ + NADH -> 12-methyl-tridecanoyl-ACP + NAD+  (cytosol)
   Genes: ERR2221252.contigs.RAST.CDS.1322

82. enoyl-[acyl-carrier-protein] reductase (NADH) (n-C14:0), EC 1.3.1.9
   H+ + NADH + trans-Tetradec-2-enoyl-[acyl-carrier protein] -> Myristoyl-ACP (n-C14:0ACP) + NAD+  (cytosol)
   Genes: ERR2221252.contigs.RAST.CDS.1322

83. 14-methyl-trans-pentadec-2-enoyl-ACPNAD+ oxidoreductase (A-specific), EC 1.3.1.9
   14-methyl-trans-pentadec-2-enoyl-ACP + H+ + NADH -> 14-methyl-pentadecanoyl-ACP + NAD+  (cytosol)
   Genes: ERR2221252.contigs.RAST.CDS.1322

84. enoyl-[acyl-carrier-protein] reductase (NADH) (n-C16:0), EC 1.3.1.9
   H+ + NADH + trans-Hexadec-2-enoyl-[acyl-carrier protein] -> NAD+ + Palmitoyl-ACP (n-C16:0ACP)  (cytosol)
   Genes: ERR2221252.contigs.RAST.CDS.1322

85. enoyl-[acyl-carrier-protein] reductase (NADH) (n-C18:0), EC 1.3.1.9
   H+ + NADH + trans-octadec-2-enoyl-[acyl-carrier protein] -> NAD+ + Octadecanoyl-ACP (n-C18:0ACP)  (cytosol)
   Genes: ERR2221252.contigs.RAST.CDS.1322

86. enoyl-[acyl-carrier-protein] reductase (NADH) (n-C4:0), EC 1.3.1.9
   But-2-enoyl-[acyl-carrier protein] + H+ + NADH -> Butyryl-ACP (n-C4:0ACP) + NAD+  (cytosol)
   Genes: ERR2221252.contigs.RAST.CDS.1322

87. 4-methyl-trans-pent-2-enoyl-ACPNAD+ oxidoreductase (A-specific), EC 1.3.1.9
   4-methyl-trans-pent-2-enoyl-ACP + H+ + NADH -> 4-methyl-pentanoyl-ACP + NAD+  (cytosol)
   Genes: ERR2221252.contigs.RAST.CDS.1322

88. enoyl-[acyl-carrier-protein] reductase (NADH) (n-C6:0), EC 1.3.1.9
   H+ + NADH + trans-Hex-2-enoyl-[acyl-carrier protein] -> Hexanoyl-ACP (n-C6:0ACP) + NAD+  (cytosol)
   Genes: ERR2221252.contigs.RAST.CDS.1322

89. 6-methyl-trans-hept-2-enoyl-ACPNAD+ oxidoreductase (A-specific), EC 1.3.1.9
   6-methyl-trans-hept-2-enoyl-ACP + H+ + NADH -> 6-methyl-heptanoyl-ACP + NAD+  (cytosol)
   Genes: ERR2221252.contigs.RAST.CDS.1322

90. enoyl-[acyl-carrier-protein] reductase (NADH) (n-C8:0), EC 1.3.1.9
   H+ + NADH + trans-Oct-2-enoyl-[acyl-carrier protein] -> NAD+ + Octanoyl-ACP (n-C8:0ACP)  (cytosol)
   Genes: ERR2221252.contigs.RAST.CDS.1322

91. 8-methyl-trans-non-2-enoyl-ACPNAD+ oxidoreductase (A-specific), EC 1.3.1.9
   8-methyl-trans-non-2-enoyl-ACP + H+ + NADH -> 8-methyl-nonanoyl-ACP + NAD+  (cytosol)
   Genes: ERR2221252.contigs.RAST.CDS.1322

92. Fatty-Acid- Coenzyme A Ligase (Tetradecanoate), EC 6.2.1.3
   ATP + CoA + tetradecanoate (n-C14:0) -> AMP + Diphosphate + Tetradecanoyl-CoA (n-C14:0CoA)  (cytosol)
   Genes: ERR2221252.contigs.RAST.CDS.875 or ERR2221252.contigs.RAST.CDS.245 or ERR2221252.contigs.RAST.CDS.2556 or ERR2221252.contigs.RAST.CDS.838 or ERR2221252.contigs.RAST.CDS.378 or ERR2221252.contigs.RAST.CDS.2688

93. C160 Fatty Acid Activation, EC 6.2.1.3
   ATP + CoA + Hexadecanoate (n-C16:0) -> AMP + Palmitoyl-CoA (n-C16:0CoA) + Diphosphate  (cytosol)
   Genes: ERR2221252.contigs.RAST.CDS.838 or ERR2221252.contigs.RAST.CDS.378 or ERR2221252.contigs.RAST.CDS.2556 or ERR2221252.contigs.RAST.CDS.245 or ERR2221252.contigs.RAST.CDS.875 or ERR2221252.contigs.RAST.CDS.2688

94. Fatty-Acid- Coenzyme A Ligase (Hexadecenoate)
   ATP + CoA + Hexadecenoate (n-C16:1) <-> AMP + Hexadecenoyl-CoA (n-C16:1CoA) + Diphosphate  (cytosol)
   Genes: ERR2221252.contigs.RAST.CDS.245 or ERR2221252.contigs.RAST.CDS.875 or ERR2221252.contigs.RAST.CDS.378 or ERR2221252.contigs.RAST.CDS.838 or ERR2221252.contigs.RAST.CDS.2556 or ERR2221252.contigs.RAST.CDS.2688

95. C180 Fatty Acid Activation, EC 6.2.1.3
   ATP + CoA + octadecanoate (n-C18:0) -> AMP + Diphosphate + Stearoyl-CoA (n-C18:0CoA)  (cytosol)
   Genes: ERR2221252.contigs.RAST.CDS.245 or ERR2221252.contigs.RAST.CDS.875 or ERR2221252.contigs.RAST.CDS.838 or ERR2221252.contigs.RAST.CDS.378 or ERR2221252.contigs.RAST.CDS.2556 or ERR2221252.contigs.RAST.CDS.2688

96. C181 Fatty Acid Activation, EC 6.2.1.3
   ATP + CoA + octadecenoate (n-C18:1) -> AMP + Octadecenoyl-CoA (n-C18:1CoA) + Diphosphate  (cytosol)
   Genes: ERR2221252.contigs.RAST.CDS.2688 or ERR2221252.contigs.RAST.CDS.245 or ERR2221252.contigs.RAST.CDS.875 or ERR2221252.contigs.RAST.CDS.838 or ERR2221252.contigs.RAST.CDS.378 or ERR2221252.contigs.RAST.CDS.2556

97. fatty-acid--CoA ligase (ANTEISO15), EC 6.2.1.3
   ATP + CoA + Fatty acid (Anteiso-C15:0) <-> fa4coa,Anteiso-C15:0 CoA Anteisopentadecanoyl-CoA + AMP + Diphosphate  (cytosol)
   Genes: ERR2221252.contigs.RAST.CDS.2556 or ERR2221252.contigs.RAST.CDS.378 or ERR2221252.contigs.RAST.CDS.838 or ERR2221252.contigs.RAST.CDS.875 or ERR2221252.contigs.RAST.CDS.245 or ERR2221252.contigs.RAST.CDS.2688

98. fatty-acid--CoA ligase (ANTEISO17), EC 6.2.1.3
   ATP + CoA + Fatty acid (Anteiso-C17:0) <-> fa12coa,Anteiso-C17:0 CoA Anteisoheptadecanoyl-CoA + AMP + Diphosphate  (cytosol)
   Genes: ERR2221252.contigs.RAST.CDS.2688 or ERR2221252.contigs.RAST.CDS.875 or ERR2221252.contigs.RAST.CDS.245 or ERR2221252.contigs.RAST.CDS.2556 or ERR2221252.contigs.RAST.CDS.838 or ERR2221252.contigs.RAST.CDS.378

99. fatty-acid--CoA ligase (ISO14), EC 6.2.1.3
   ATP + CoA + Fatty acid (Iso-C14:0) <-> AMP + fa1coa,Iso-C14:0 CoA Isotetradecanoyl-CoA + Diphosphate  (cytosol)
   Genes: ERR2221252.contigs.RAST.CDS.875 or ERR2221252.contigs.RAST.CDS.245 or ERR2221252.contigs.RAST.CDS.2556 or ERR2221252.contigs.RAST.CDS.838 or ERR2221252.contigs.RAST.CDS.378 or ERR2221252.contigs.RAST.CDS.2688

100. fatty-acid--CoA ligase (ISO15), EC 6.2.1.3
   ATP + CoA + Fatty acid (Iso-C15:0) <-> AMP + fa3coa,Iso-C15:0 CoA Isopentadecanoyl-CoA + Diphosphate  (cytosol)
   Genes: ERR2221252.contigs.RAST.CDS.2688 or ERR2221252.contigs.RAST.CDS.245 or ERR2221252.contigs.RAST.CDS.875 or ERR2221252.contigs.RAST.CDS.838 or ERR2221252.contigs.RAST.CDS.378 or ERR2221252.contigs.RAST.CDS.2556

101. fatty-acid--CoA ligase (ISO16), EC 6.2.1.3
   ATP + CoA + Fatty acid (iso-C16:0) <-> AMP + fa6coa,Iso-C16:0 CoA Isohexadecanoyl-CoA + Diphosphate  (cytosol)
   Genes: ERR2221252.contigs.RAST.CDS.2688 or ERR2221252.contigs.RAST.CDS.838 or ERR2221252.contigs.RAST.CDS.378 or ERR2221252.contigs.RAST.CDS.2556 or ERR2221252.contigs.RAST.CDS.245 or ERR2221252.contigs.RAST.CDS.875

102. fatty-acid--CoA ligase (ISO17), EC 6.2.1.3
   ATP + CoA + Fatty acid (Iso-C17:0) <-> AMP + fa11coa, Iso-C17:0 CoA Isoheptadecanoyl-CoA + Diphosphate  (cytosol)
   Genes: ERR2221252.contigs.RAST.CDS.2688 or ERR2221252.contigs.RAST.CDS.875 or ERR2221252.contigs.RAST.CDS.245 or ERR2221252.contigs.RAST.CDS.2556 or ERR2221252.contigs.RAST.CDS.378 or ERR2221252.contigs.RAST.CDS.838

Genes: ERR2221252.contigs.RAST.CDS.379, ERR2221252.contigs.RAST.CDS.4548, ERR2221252.contigs.RAST.CDS.73, ERR2221252.contigs.RAST.CDS.4156, ERR2221252.contigs.RAST.CDS.4547, ERR2221252.contigs.RAST.CDS.4545, ERR2221252.contigs.RAST.CDS.4578, ERR2221252.contigs.RAST.CDS.340, ERR2221252.contigs.RAST.CDS.1832, ERR2221252.contigs.RAST.CDS.4539, ERR2221252.contigs.RAST.CDS.1322, ERR2221252.contigs.RAST.CDS.875, ERR2221252.contigs.RAST.CDS.245, ERR2221252.contigs.RAST.CDS.2556, ERR2221252.contigs.RAST.CDS.838, ERR2221252.contigs.RAST.CDS.378, ERR2221252.contigs.RAST.CDS.2688

Subsystem: Fatty acid synthesis